Path2Models BMID000000142245: Biosynthesis of ansamycins
Organism: Chlamydia trachomatis IU824
1 reaction and 1 gene.
The model assigns no subsystems; reactions are grouped by the KEGG pathway of their KEGG reaction, so a group may be only a fragment of its pathway. Arrows are two-way because the pipeline did not curate directions.

1. sedoheptulose-7-phosphate:D-glyceraldehyde-3-phosphate glycolaldehydetransferase (MNXR60191_i), EC 2.2.1.-, 2.2.1.1
   sedoheptulose 7-phosphate(2-) + 1-deoxy-1-imino-D-erythrose 4-phosphate <=> 3-amino-3-deoxy-D-fructose 6-phosphate + D-ribose 5-phosphate  (intracellular)
   Genes: BN197_7601